Path2Models BMID000000140976: genome-scale metabolic model of Mesorhizobium ciceri bv. biserrulae (strain HAMBI 2942 / LMG 23838 / WSM1271)
Generated automatically from KEGG and MetaCyc with the SuBliMinaL Toolbox for the Path2Models project (PMID 24180668). The file also holds 2236 placeholder transport steps without genes, one for each metabolite, which are not listed.

The model has 2336 reactions, 4409 metabolites and 2240 genes. Metabolites by compartment: intracellular 2188, extracellular 2188, biomass 33.
The model assigns no subsystems; reactions are grouped by the KEGG pathway of their KEGG reaction, so a group may be only a fragment of its pathway. Arrows are two-way because the pipeline did not curate directions.

Subsystems (reactions, genes):
- Reactions with no subsystem: 838, 760
- Purine metabolism: 104, 153
- Arginine and proline metabolism: 67, 170
- Pyrimidine metabolism: 66, 85
- Porphyrin and chlorophyll metabolism: 61, 71
- Glycine, serine and threonine metabolism: 50, 128
- Pyruvate metabolism: 48, 103
- Methane metabolism: 44, 123
- Fatty acid biosynthesis: 44, 31
- Glycolysis / Gluconeogenesis: 43, 108
- Glyoxylate and dicarboxylate metabolism: 41, 110
- Tyrosine metabolism: 38, 48
- Cysteine and methionine metabolism: 38, 50
- Valine, leucine and isoleucine degradation: 36, 45
- Fatty acid degradation: 36, 53
- Pentose phosphate pathway: 35, 79
- Carbon fixation pathways in prokaryotes: 35, 97
- Glycerophospholipid metabolism: 33, 42
- Phenylalanine, tyrosine and tryptophan biosynthesis: 33, 47
- Amino sugar and nucleotide sugar metabolism: 32, 47
- Alanine, aspartate and glutamate metabolism: 32, 88
- Nicotinate and nicotinamide metabolism: 30, 45
- Folate biosynthesis: 29, 28
- Galactose metabolism: 28, 31
- Phenylalanine metabolism: 28, 69
- Tryptophan metabolism: 27, 47
- One carbon pool by folate: 27, 43
- Citrate cycle (TCA cycle): 26, 55
- Butanoate metabolism: 26, 65
- Aminoacyl-tRNA biosynthesis: 26, 53
- Fatty acid elongation: 25, 23
- Carbon fixation in photosynthetic organisms: 24, 60
- Valine, leucine and isoleucine biosynthesis: 24, 44
- Vitamin B6 metabolism: 24, 24
- Propanoate metabolism: 23, 33
- Histidine metabolism: 23, 53
- Pantothenate and CoA biosynthesis: 22, 55
- Nitrogen metabolism: 22, 53
- Starch and sucrose metabolism: 21, 29
- Benzoate degradation: 21, 73
- Ubiquinone and other terpenoid-quinone biosynthesis: 21, 19
- Chlorocyclohexane and chlorobenzene degradation: 20, 17
- Fructose and mannose metabolism: 19, 30
- Lipopolysaccharide biosynthesis: 19, 22
- Lysine biosynthesis: 18, 38
- Lysine degradation: 17, 33
- Pentose and glucuronate interconversions: 16, 32
- Glutathione metabolism: 16, 53
- Terpenoid backbone biosynthesis: 16, 22
- Biotin metabolism: 16, 27
- Inositol phosphate metabolism: 15, 24
- Aminobenzoate degradation: 15, 29
- Peptidoglycan biosynthesis: 15, 24
- Riboflavin metabolism: 14, 25
- Sulfur metabolism: 13, 21
- beta-Alanine metabolism: 12, 21
- Chloroalkane and chloroalkene degradation: 12, 19
- Ascorbate and aldarate metabolism: 11, 19
- Biosynthesis of unsaturated fatty acids: 11, 29
- Glycerolipid metabolism: 11, 28
- Styrene degradation: 10, 30
- Dioxin degradation: 10, 33
- alpha-Linolenic acid metabolism: 10, 21
- Geraniol degradation: 9, 4
- Phosphonate and phosphinate metabolism: 9, 13
- Selenocompound metabolism: 9, 14
- Streptomycin biosynthesis: 9, 24
- Xylene degradation: 9, 31
- Thiamine metabolism: 9, 8
- Cyanoamino acid metabolism: 8, 24
- D-Glutamine and D-glutamate metabolism: 7, 37
- Toluene degradation: 7, 19
- C5-Branched dibasic acid metabolism: 6, 18
- Isoquinoline alkaloid biosynthesis: 6, 11
- Polycyclic aromatic hydrocarbon degradation: 6, 6
- Naphthalene degradation: 6, 4
- Phenylpropanoid biosynthesis: 6, 3
- Steroid degradation: 6, 0
- Taurine and hypotaurine metabolism: 5, 15
- Tropane, piperidine and pyridine alkaloid biosynthesis: 5, 10
- Fluorobenzoate degradation: 5, 5
- Synthesis and degradation of ketone bodies: 4, 8
- Polyketide sugar unit biosynthesis: 4, 11
- Lipoic acid metabolism: 4, 2
- Carotenoid biosynthesis: 4, 2
- Glucosinolate biosynthesis: 3, 4
- Betalain biosynthesis: 3, 2
- Caprolactam degradation: 3, 12
- D-Arginine and D-ornithine metabolism: 3, 1
- D-Alanine metabolism: 3, 9
- Butirosin and neomycin biosynthesis: 3, 14
- Sphingolipid metabolism: 3, 3
- Limonene and pinene degradation: 3, 5
- Retinol metabolism: 3, 6
- Steroid biosynthesis: 3, 1
- Sesquiterpenoid and triterpenoid biosynthesis: 3, 1
- Atrazine degradation: 2, 8
- Novobiocin biosynthesis: 2, 9
- Ethylbenzene degradation: 2, 5
- Primary bile acid biosynthesis: 2, 1
- Arachidonic acid metabolism: 2, 6
- Monoterpenoid biosynthesis: 2, 0
- Indole alkaloid biosynthesis: 1, 1
- Benzoxazinoid biosynthesis: 1, 3
- Biosynthesis of vancomycin group antibiotics: 1, 5
- Tetracycline biosynthesis: 1, 7
- Aflatoxin biosynthesis: 1, 7
- Biosynthesis of type II polyketide products: 1, 6
- Zeatin biosynthesis: 1, 1
- N-Glycan biosynthesis: 1, 2
- Biosynthesis of ansamycins: 1, 2
- Nitrotoluene degradation: 1, 7
- Linoleic acid metabolism: 1, 5

Biomass reaction BIOMASS_REACTION: glycine + L-tyrosine zwitterion + L-aspartate(1-) + L-lysinium(1+) + L-threonine zwitterion + L-isoleucine zwitterion + L-leucine zwitterion + L-valine zwitterion + L-argininium(1+) + L-asparagine zwitterion + glutamate(1-) + L-glutamine zwitterion + L-proline + L-histidine zwitterion + L-alanine zwitterion + L-serine + L-cysteine zwitterion + L-methionine zwitterion + L-phenylalanine + L-tryptophan zwitterion + AMP + GMP(3-) + CMP + UMP(2-) + dAMP + dGMP(2-) + dCMP(2-) + dTMP + glycogen + ATP => ADP + phosphate + biomass